AGORA2 Staphylococcus aureus subsp aureus 21343: Cell wall biosynthesis
Organism: Staphylococcus aureus subsp aureus 21343
74 reactions and 32 genes.

reaction | equation | compartment | EC | gene rule | PMID
CDPGLYCGPT: CDP-glycerol polyglycerophosphate glycerophosphotransferase | N-Acetyl-beta-D-mannosaminyl-1,4-N-acetyl-D- glucosaminyldiphosphoundecaprenol + 45 CDPglycerol <=> 45 CMP + 45 H+ + Prenol-45n teichoic acid | cytosol | - | unknown gene and SA21343_RS17415 | -
ALAPGPL: D-alanine-polyphosphoribitol ligase | 45 D-alanine + 45 ATP + Prenol-45n teichoic acid => 45 AMP + 45 H2O + 45 Diphosphate + Prenol-45n teichoic acid-alanine substituted | cytosol | - | SA21343_RS05625 and SA21343_RS05640 and SA21343_RS05630 and SA21343_RS05635 | -
TECAAE: Teichoic acid D-alanine substituted export | Peptidoglycan polymer (n-1 subunits) + Prenol-45n teichoic acid-alanine substituted <=> glycerol teichoic acid (n=45), linked, D-ala substituted + Undecaprenyl phosphate | cytosol | - | (SA21343_RS14945 or SA21343_RS17420) and (SA21343_RS17425 or SA21343_RS14950) | -
ACGAMT: UDP-N-acetylglucosamine:undecaprenylphosphate N-acetylglucosamine -1-phosphate transferase | UDP-N-acetyl-alpha-D-glucosamine(2-) + Undecaprenyl phosphate => UMP + Undecaprenyl diphospho N-acetyl-glucosamine | cytosol | 2.7.8.33 | SA21343_RS16895 | -
TECA4S: Minor teichoic acid synthesis (n=30) | H2O + 30 UDP-N-acetyl-D-galactosamine(2-) + 30 UDPglucose <=> minor teichoic acid (acetylgalactosamine glucose phosphate, n=30) + 30 UDP + 30 UMP | cytosol | - | - | -
TEICH45: teichuronic acid n=45 unlinked GalNAc-GlcA repeated | 45 UDP-N-acetyl-D-galactosamine(2-) + 45 UDP-D-glucuronate <=> 45 H+ + teichuronic acid (GlcA + GalNac, 45 repeating unit) + 45 UDP + 45 UMP | cytosol | - | unknown genes and SA21343_RS12055 and unknown genes | -
PAPPT2: phospho-N-acetylmuramoyl-pentapeptide-transferase (gamma-glutamate) | UDP-N-acetylmuramoyl-L-alanyl-gamma-D-glutamyl-L-lysyl-D-alanyl-D-alanine + Undecaprenyl phosphate => Undecaprenyl-diphospho-N-acetylmuramoyl-L-alanyl-gamma-D-glutamyl-L-lysyl-D-alanyl-D-alanine + UMP | cytosol | 2.7.8.13 | SA21343_RS05885 | -
UAGPT2: UDP-N-acetylglucosamine-N-acetylmuramyl-(pentapeptide)pyrophosphoryl-undecaprenol N-acetylglucosamine transferase | Undecaprenyl-diphospho-N-acetylmuramoyl-L-alanyl-gamma-D-glutamyl-L-lysyl-D-alanyl-D-alanine + UDP-N-acetyl-alpha-D-glucosamine(2-) => H+ + Undecaprenyl-diphospho-N-acetylmuramoyl-(N-acetylglucosamine)-L-alanyl-gamma-D-glutamyl-L-lysyl-D-alanyl-D-alanine + UDP | cytosol | 2.4.1.227 | SA21343_RS16150 | -
GLNSP2: glutamine synthetase (uaaGgla) | ATP + Ammonium + Undecaprenyl-diphospho-N-acetylmuramoyl-(N-acetylglucosamine)-L-alanyl-gamma-D-glutamyl-L-lysyl-D-alanyl-D-alanine => ADP + H+ + phosphate + Undecaprenyl-diphospho-N-acetylmuramoyl-(N-acetylglucosamine)-L-alanyl-D-isoglutaminyl-L-lysyl-D-alanyl-D-alanine | cytosol | 6.3.1.2 | SA21343_RS12520 | -
PAPPT3: phospho-N-acetylmuramoyl-pentapeptide-transferase (meso-2,6-diaminopimelate) | Undecaprenyl phosphate + UDP-N-acetylmuramoyl-L-alanyl-D-glutamyl-meso-2,6-diaminopimeloyl-D-alanyl-D-alanine => Undecaprenyl-diphospho-N-acetylmuramoyl-L-alanyl-D-glutamyl-meso-2,6-diaminopimeloyl-D-alanyl-D-alanine + UMP | cytosol | 2.7.8.13 | SA21343_RS05885 | -
UAGPT3: UDP-N-acetylglucosamine-N-acetylmuramyl-(pentapeptide)pyrophosphoryl-undecaprenol N-acetylglucosamine transferase | UDP-N-acetyl-alpha-D-glucosamine(2-) + Undecaprenyl-diphospho-N-acetylmuramoyl-L-alanyl-D-glutamyl-meso-2,6-diaminopimeloyl-D-alanyl-D-alanine => H+ + Undecaprenyl-diphospho-N-acetylmuramoyl-(N-acetylglucosamine)-L-ala-D-glu-meso-2,6-diaminopimeloyl-D-ala-D-ala + UDP | cytosol | 2.4.1.227 | SA21343_RS16150 | -
GLNSP3: glutamine synthetase (uaagmda) | ATP + Ammonium + Undecaprenyl-diphospho-N-acetylmuramoyl-(N-acetylglucosamine)-L-ala-D-glu-meso-2,6-diaminopimeloyl-D-ala-D-ala => ADP + H+ + phosphate + Undecaprenyl-diphospho-N-acetylmuramoyl-(N-acetylglucosamine)-L-alanyl-D-glutaminyl-meso-2,6-diaminopimeloyl-D-alanyl-D-alanine | cytosol | 6.3.1.2 | SA21343_RS12520 | -
PEPGLY: Peptidoglycan subunit synthesis | Peptidoglycan polymer (n-1 subunits) + H+ + Undecaprenyl-diphospho-N-acetylmuramoyl-(N-acetylglucosamine)-L-ala-D-glu-meso-2,6-diaminopimeloyl-D-ala-D-ala => Peptidoglycan polymer (n subunits) + CO2 + Undecaprenyl diphosphate | cytosol | - | SA21343_RS16300 or SA21343_RS14725 | -
UDCPDP: undecaprenyl-diphosphatase | H2O + Undecaprenyl diphosphate => H+ + phosphate + Undecaprenyl phosphate | cytosol | 3.6.1.27 | SA21343_RS17200 | -
TECAGE: Teichoic acid glucose substituted export | Peptidoglycan polymer (n-1 subunits) + Prenol-45n teichoic acid-glucose substituted <=> glycerol teichoic acid (n=45), linked, glucose substituted + Undecaprenyl phosphate | cytosol | - | (SA21343_RS17420 or SA21343_RS14945) and (SA21343_RS17425 or SA21343_RS14950) | -
TECAUE: Teichoic acid unsubstituted export | Peptidoglycan polymer (n-1 subunits) + Prenol-45n teichoic acid <=> glycerol teichoic acid (n=45), linked, unsubstituted + Undecaprenyl phosphate | cytosol | - | (SA21343_RS14945 or SA21343_RS17420) and (SA21343_RS17425 or SA21343_RS14950) | -
PGPGT: Polyglycerol-phosphate alpha-glucosyltransferase | Prenol-45n teichoic acid + 45 UDPglucose <=> 45 H+ + Prenol-45n teichoic acid-glucose substituted + 45 UDP | cytosol | - | SA21343_RS17805 or SA21343_RS11115 or SA21343_RS11110 | -
G1PACT: glucosamine-1-phosphate N-acetyltransferase | Acetyl-CoA + D-Glucosamine 1-phosphate => N-Acetyl-D-glucosamine 1-phosphate + CoA + H+ | cytosol | 2.3.1.157 | 904773.3.1424_5_4.peg | -
GLNSP1: glutamine synthetase (uaaAgld) | ATP + Ammonium + Undecaprenyl-diphospho-N-acetylmuramoyl-(N-acetylglucosamine)-L-alanyl-D-glutamyl-L-lysyl-D-alanyl-D-alanine => ADP + H+ + phosphate + Undecaprenyl-diphospho-N-acetylmuramoyl-(N-acetylglucosamine)-L-alanyl-D-glutaminyl-L-lysyl-D-alanyl-D-alanine | cytosol | 6.3.1.2 | SA21343_RS12520 | -
HDG3PACT: Hexadecanoyl(palmitoyl)-glycerol-3-phosphate O-acyltransferase | Glycerol 3-phosphate + fa6coa,Iso-C16:0 CoA Isohexadecanoyl-CoA <=> 1-hexadecanoyl-sn-glycerol 3-phosphate + CoA | cytosol | - | SA21343_RS15845 and SA21343_RS12920 | -
IHDUDPMG: isoheptadecanoyl-UDP-glucosyltransferase (monoglucosyl) | 1,2-Diisoheptadecanoyl-sn-glycerol + UDPglucose <=> H+ + Monoglucosyl-1,2 diisoheptadecanoylglycerol + UDP | cytosol | - | SA21343_RS06690 | -
IHDUDPG: isoheptadecanoyl-UDP-glucosyltransferase (diglucosyl) | Monoglucosyl-1,2 diisoheptadecanoylglycerol + UDPglucose <=> Diglucosyl-1,2 diisoheptadecanoylglycerol + H+ + UDP | cytosol | - | SA21343_RS06690 | -
TECA1SI17: isoheptadecanoyl-lipoteichoic acid synthesis (n=24), linked, unsubstituted | 24 CDPglycerol + Diglucosyl-1,2 diisoheptadecanoylglycerol <=> 24 CMP + 24 H+ + Isoheptadecanoyllipoteichoic acid (n=24), linked, unsubstituted | cytosol | 2.7.8.12 | - | -
TECA2SI17: Isoheptadecanoyl-lipoteichoic acid synthesis n=24 linked glucose substituted | Isoheptadecanoyllipoteichoic acid (n=24), linked, unsubstituted + 24 UDPglucose <=> 24 H+ + Isoheptadecanoyllipoteichoic acid (n=24), linked, glucose substituted + 24 UDP | cytosol | - | SA21343_RS11115 or SA21343_RS17805 or SA21343_RS11110 | -
TECA3SI17: Isoheptadecanoyl-lipoteichoic acid synthesis n=24 unlinked D-alanine substituted | 24 D-alanine + 24 ATP + Isoheptadecanoyllipoteichoic acid (n=24), linked, unsubstituted => 24 AMP + 24 H2O + Isoheptadecanoyllipoteichoic acid (n=24), linked, D-alanine substituted + 24 Diphosphate | cytosol | - | SA21343_RS05625 | -
TECA5SI17: isoheptadecanoyl-lipoteichoic acid synthesis (n=24), linked, N-acetylglucosamine substituted | Isoheptadecanoyllipoteichoic acid (n=24), linked, unsubstituted + 24 UDP-N-acetyl-alpha-D-glucosamine(2-) <=> 24 H+ + Isoheptadecanoyllipoteichoic acid (n=24), linked, N-acetyl-D-glucosamine + 24 UDP | cytosol | 2.7.8.- | SA21343_RS16895 | -
IPDUDPMG: isopentadecanoyl-UDP-glucosyltransferase (monoglucosyl) | 1,2-Diisopentadecanoyl-sn-glycerol + UDPglucose <=> H+ + Monoglucosyl-1,2 diisopentadecanoylglycerol + UDP | cytosol | - | SA21343_RS06690 | -
IPDUDPG: isopentadecanoyl-UDP-glucosyltransferase (diglucosyl) | Monoglucosyl-1,2 diisopentadecanoylglycerol + UDPglucose <=> Diglucosyl-1,2 diisopentadecanoylglycerol + H+ + UDP | cytosol | - | SA21343_RS06690 | -
ITDUDPMG: isotetradecanoyl-UDP-glucosyltransferase (monoglucosyl) | 1,2-Diisotetradecanoyl-sn-glycerol + UDPglucose <=> H+ + Monoglucosyl-1,2 diisotetradecanoylglycerol + UDP | cytosol | - | SA21343_RS06690 | -
ITDUDPG: isotetradecanoyl-UDP-glucosyltransferase (diglucosyl) | Monoglucosyl-1,2 diisotetradecanoylglycerol + UDPglucose <=> Diglucosyl-1,2 diisotetradecanoylglycerol + H+ + UDP | cytosol | - | SA21343_RS06690 | -
IXDUDPMG: isohexadecanoyl-UDP-glucosyltransferase (monoglucosyl) | 1,2-Diisohexadecanoyl-sn-glycerol + UDPglucose <=> H+ + Monoglucosyl-1,2 diisohexadecanoylglycerol + UDP | cytosol | - | SA21343_RS06690 | -
IXDUDPG: isohexadecanoyl-UDP-glucosyltransferase (diglucosyl) | Monoglucosyl-1,2 diisohexadecanoylglycerol + UDPglucose <=> Diglucosyl-1,2 diisohexadecanoylglycerol + H+ + UDP | cytosol | - | SA21343_RS06690 | -
MUDPMGT: Myristoyl-UDP-glucosyltransferase monoglucosyl | 1,2-Diacyl-sn-glycerol (ditetradecanoyl, n-C14:0) + UDPglucose <=> H+ + Monoglucosyl-1,2 dimyristoylglycerol + UDP | cytosol | - | SA21343_RS06690 | -
MUDPDGT: Myristoyl-UDP-glucosyltransferase diglucosyl | Monoglucosyl-1,2 dimyristoylglycerol + UDPglucose <=> Diglucosyl-1,2 dimyristoylglycerol + H+ + UDP | cytosol | - | SA21343_RS06690 | -
PGAMT: phosphoglucosamine mutase | D-Glucosamine 1-phosphate <=> D-Glucosamine 6-phosphate | cytosol | 5.4.2.10 | 904773.3.1188_3.peg or 904773.3.1293_3.peg | -
PUDPMGT: Palmitoyl-UDP-glucosyltransferase monoglucosyl | 1,2-Diacyl-sn-glycerol (dihexadecanoyl, n-C16:0) + UDPglucose <=> H+ + Monoglucosyl-1,2 dipalmitoylglycerol + UDP | cytosol | - | SA21343_RS06690 | -
PUDPDGT: Palmitoyl-UDP-glucosyltransferase diglucosyl | Monoglucosyl-1,2 dipalmitoylglycerol + UDPglucose <=> Diglucosyl-1,2 dipalmitoylglycerol + H+ + UDP | cytosol | - | SA21343_RS06690 | -
SGAT: Stearoyl-glycerol-3-phosphate O-acyltransferase | Glycerol 3-phosphate + Stearoyl-CoA (n-C18:0CoA) => 1-octadecanoyl-sn-glycerol 3-phosphate + CoA | cytosol | - | SA21343_RS12920 and SA21343_RS15845 | -
SUDPMGT: Stearoyl-UDP-glucosyltransferase monoglucosyl | 1,2-Diacyl-sn-glycerol (dioctadecanoyl, n-C18:0) + UDPglucose => H+ + Monoglucosyl-1,2 distearoylglycerol + UDP | cytosol | - | SA21343_RS06690 | -
SUDPDGT: Stearoyl-UDP-glucosyltransferase diglucosyl | Monoglucosyl-1,2 distearoylglycerol + UDPglucose => Diglucosyl-1,2 distearoylglycerol + H+ + UDP | cytosol | - | SA21343_RS06690 | -
TECA1S180: stearoyl-lipoteichoic acid synthesis (n=24), linked, unsubstituted | 24 CDPglycerol + Diglucosyl-1,2 distearoylglycerol <=> 24 CMP + 24 H+ + Stearoyllipoteichoic acid (n=24), linked, unsubstituted | cytosol | 2.7.8.12 | - | -
TECA2S180: Stearoyl-lipoteichoic acsd synthesis n=24 linked glucose substituted | Stearoyllipoteichoic acid (n=24), linked, unsubstituted + 24 UDPglucose <=> 24 H+ + Stearoyllipoteichoic acid (n=24), linked, glucose substituted + 24 UDP | cytosol | - | SA21343_RS11115 or SA21343_RS17805 or SA21343_RS11110 | -
TECA3S180: Stearoyl-lipoteichoic acid synthesis n=24 unlinked D-alanine substituted | 24 D-alanine + 24 ATP + Stearoyllipoteichoic acid (n=24), linked, unsubstituted => 24 AMP + 24 H2O + 24 Diphosphate + Stearoyllipoteichoic acid (n=24), linked, D-alanine substituted | cytosol | - | SA21343_RS05625 | -
TECA5S180: stearoyl-lipoteichoic acid synthesis (n=24), linked, N-acetylglucosamine substituted | Stearoyllipoteichoic acid (n=24), linked, unsubstituted + 24 UDP-N-acetyl-alpha-D-glucosamine(2-) <=> 24 H+ + Stearoyllipoteichoic acid (n=24), linked, N-acetyl-D-glucosamine + 24 UDP | cytosol | 2.7.8.- | SA21343_RS16895 | -
TDG3PACT: Tetradecanoyl-CoA(myristoyl)-glycerol-3-phosphate O-acyltransferase | Glycerol 3-phosphate + Tetradecanoyl-CoA (n-C14:0CoA) <=> 1-tetradecanoyl-sn-glycerol 3-phosphate + CoA | cytosol | - | SA21343_RS12920 and SA21343_RS15845 | -
TECA1SAI17: anteisoheptadecanoyl-lipoteichoic acid synthesis (n=24), linked, unsubstituted | 24 CDPglycerol + Diglucosyl-1,2 dianteisoheptadecanoylglycerol <=> Anteisoheptadecanoyllipoteichoic acid (n=24), linked, unsubstituted + 24 CMP + 24 H+ | cytosol | 2.7.8.12 | - | -
TECA2SAI17: Anteisoheptadecanoyl-lipoteichoic acid synthesis n=24 linked glucose substituted | Anteisoheptadecanoyllipoteichoic acid (n=24), linked, unsubstituted + 24 UDPglucose <=> Anteisoheptadecanoyllipoteichoic acid (n=24), linked, glucose substituted + 24 H+ + 24 UDP | cytosol | - | SA21343_RS11110 or SA21343_RS11115 or SA21343_RS17805 | -
TECA3SAI17: Anteisoheptadecanoyl-lipoteichoic acid synthesis n=24 unlinked D-alanine substituted | Anteisoheptadecanoyllipoteichoic acid (n=24), linked, unsubstituted + 24 D-alanine + 24 ATP => Anteisoheptadecanoyllipoteichoic acid (n=24), linked, D-alanine substituted + 24 AMP + 24 H2O + 24 Diphosphate | cytosol | - | SA21343_RS05625 | -
TECA5SAI17: anteisoheptadecanoyl-lipoteichoic acid synthesis (n=24), linked, N-acetylglucosamine substituted | Anteisoheptadecanoyllipoteichoic acid (n=24), linked, unsubstituted + 24 UDP-N-acetyl-alpha-D-glucosamine(2-) <=> Anteisoheptadecanoyllipoteichoic acid (n=24), linked, N-acetyl-D-glucosamine + 24 H+ + 24 UDP | cytosol | 2.7.8.- | SA21343_RS16895 | -
TECA2S140: Myristoyl-lipoteichoic acid synthesis n=24 linked glucose substituted | Myristoyllipoteichoic acid (n=24), linked, unsubstituted + 24 UDPglucose <=> 24 H+ + Myristoyllipoteichoic acid (n=24), linked, glucose substituted + 24 UDP | cytosol | - | SA21343_RS11115 or SA21343_RS17805 or SA21343_RS11110 | -
TECA2S160: Palmitoyl-lipoteichoic acid synthesis n=24 linked glucose substituted | Palmitoyllipoteichoic acid (n=24), linked, unsubstituted + 24 UDPglucose <=> 24 H+ + Palmitoyllipoteichoic acid (n=24), linked, glucose substituted + 24 UDP | cytosol | - | SA21343_RS17805 or SA21343_RS11115 or SA21343_RS11110 | -
TECA2SAI15: Anteisopentadecanoyl-lipoteichoic acid synthesis n=24 linked glucose substituted | Anteisopentadecanoyllipoteichoic acid (n=24), linked, unsubstituted + 24 UDPglucose <=> Anteisopentadecanoyllipoteichoic acid (n=24), linked, glucose substituted + 24 H+ + 24 UDP | cytosol | - | SA21343_RS17805 or SA21343_RS11115 or SA21343_RS11110 | -
TECA2SI14: Isotetradecanoyl-lipoteichoic acid synthesis n=24 linked glucose substituted | Isotetradecanoyllipoteichoic acid (n=24), linked, unsubstituted + 24 UDPglucose <=> 24 H+ + Isotetradecanoyllipoteichoic acid (n=24), linked, glucose substituted + 24 UDP | cytosol | - | SA21343_RS11110 or SA21343_RS11115 or SA21343_RS17805 | -
TECA2SI15: Isopentadecanoyl-lipoteichoic acid synthesis n=24 linked glucose substituted | Isopentadecanoyllipoteichoic acid (n=24), linked, unsubstituted + 24 UDPglucose <=> 24 H+ + Isopentadecanoyllipoteichoic acid (n=24), linked, glucose substituted + 24 UDP | cytosol | - | SA21343_RS17805 or SA21343_RS11115 or SA21343_RS11110 | -
TECA2SI16: Isohexadecanoyl-lipoteichoic acid synthesis n=24 linked glucose substituted | Isohexadecanoyllipoteichoic acid (n=24), linked, unsubstituted + 24 UDPglucose <=> 24 H+ + Isohexadecanoyllipoteichoic acid (n=24), linked, glucose substituted + 24 UDP | cytosol | - | SA21343_RS11110 or SA21343_RS17805 or SA21343_RS11115 | -
TECA3S140: Myristoyl-lipoteichoic acid synthesis n=24 unlinked D-alanine substituted | 24 D-alanine + 24 ATP + Myristoyllipoteichoic acid (n=24), linked, unsubstituted => 24 AMP + 24 H2O + Myristoyllipoteichoic acid (n=24), linked, D-alanine substituted + 24 Diphosphate | cytosol | - | SA21343_RS05625 | -
TECA3S160: Palmitoyl-lipoteichoic acid synthesis n=24 unlinked D-alanine substituted | 24 D-alanine + 24 ATP + Palmitoyllipoteichoic acid (n=24), linked, unsubstituted => 24 AMP + 24 H2O + Palmitoyllipoteichoic acid (n=24), linked, D-alanine substituted + 24 Diphosphate | cytosol | - | SA21343_RS05625 | -
TECA3SAI15: Anteisopentadecanoyl-lipoteichoic acid synthesis n=24 unlinked D-alanine substituted | Anteisopentadecanoyllipoteichoic acid (n=24), linked, unsubstituted + 24 D-alanine + 24 ATP => Anteisopentadecanoyllipoteichoic acid (n=24), linked, D-alanine substituted + 24 AMP + 24 H2O + 24 Diphosphate | cytosol | - | SA21343_RS05625 | -
TECA3SI14: Isotetradecanoyl-lipoteichoic acid synthesis n=24 unlinked D-alanine substituted | 24 D-alanine + 24 ATP + Isotetradecanoyllipoteichoic acid (n=24), linked, unsubstituted => 24 AMP + 24 H2O + Isotetradecanoyllipoteichoic acid (n=24), linked, D-alanine substituted + 24 Diphosphate | cytosol | - | SA21343_RS05625 | -
TECA3SI15: Isopentadecanoyl-lipoteichoic acid synthesis n=24 unlinked D-alanine substituted | 24 D-alanine + 24 ATP + Isopentadecanoyllipoteichoic acid (n=24), linked, unsubstituted => 24 AMP + 24 H2O + Isopentadecanoyllipoteichoic acid (n=24), linked, D-alanine substituted + 24 Diphosphate | cytosol | - | SA21343_RS05625 | -
TECA3SI16: Isohexadecanoyl-lipoteichoic acid synthesis n=24 unlinked D-alanine substituted | 24 D-alanine + 24 ATP + Isohexadecanoyllipoteichoic acid (n=24), linked, unsubstituted => 24 AMP + 24 H2O + Isohexadecanoyllipoteichoic acid (n=24), linked, D-alanine substituted + 24 Diphosphate | cytosol | - | SA21343_RS05625 | -
TECA5S140: myristoyl-lipoteichoic acid synthesis (n=24), linked, N-acetylglucosamine substituted | Myristoyllipoteichoic acid (n=24), linked, unsubstituted + 24 UDP-N-acetyl-alpha-D-glucosamine(2-) <=> 24 H+ + Myristoyllipoteichoic acid (n=24), linked, N-acetyl-D-glucosamine + 24 UDP | cytosol | 2.7.8.- | SA21343_RS16895 | -
TECA5S160: palmitoyl-lipoteichoic acid synthesis (n=24), linked, N-acetylglucosamine substituted | Palmitoyllipoteichoic acid (n=24), linked, unsubstituted + 24 UDP-N-acetyl-alpha-D-glucosamine(2-) <=> 24 H+ + Palmitoyllipoteichoic acid (n=24), linked, N-acetyl-D-glucosamine + 24 UDP | cytosol | 2.7.8.- | SA21343_RS16895 | -
TECA5SAI15: anteisopentadecanoyl-lipoteichoic acid synthesis (n=24), linked, N-acetylglucosamine substituted | Anteisopentadecanoyllipoteichoic acid (n=24), linked, unsubstituted + 24 UDP-N-acetyl-alpha-D-glucosamine(2-) <=> Anteisopentadecanoyllipoteichoic acid (n=24), linked, N-acetyl-D-glucosamine + 24 H+ + 24 UDP | cytosol | 2.7.8.- | SA21343_RS16895 | -
TECA5SI14: isotetradecanoyl-lipoteichoic acid synthesis (n=24), linked, N-acetylglucosamine substituted | Isotetradecanoyllipoteichoic acid (n=24), linked, unsubstituted + 24 UDP-N-acetyl-alpha-D-glucosamine(2-) <=> 24 H+ + Isotetradecanoyllipoteichoic acid (n=24), linked, N-acetyl-D-glucosamine + 24 UDP | cytosol | 2.7.8.- | SA21343_RS16895 | -
TECA5SI15: isopentadecanoyl-lipoteichoic acid synthesis (n=24), linked, N-acetylglucosamine substituted | Isopentadecanoyllipoteichoic acid (n=24), linked, unsubstituted + 24 UDP-N-acetyl-alpha-D-glucosamine(2-) <=> 24 H+ + Isopentadecanoyllipoteichoic acid (n=24), linked, N-acetyl-D-glucosamine + 24 UDP | cytosol | 2.7.8.- | SA21343_RS16895 | -
TECA5SI16: isohexadecanoyl-lipoteichoic acid synthesis (n=24), linked, N-acetylglucosamine substituted | Isohexadecanoyllipoteichoic acid (n=24), linked, unsubstituted + 24 UDP-N-acetyl-alpha-D-glucosamine(2-) <=> 24 H+ + Isohexadecanoyllipoteichoic acid (n=24), linked, N-acetyl-D-glucosamine + 24 UDP | cytosol | 2.7.8.- | SA21343_RS16895 | -
UAPGR: UDP-N-acetylenolpyruvoylglucosamine reductase | H+ + NADPH + UDP-N-acetyl-3-O-(1-carboxyvinyl)-D-glucosamine => NADP+ + UDP-N-acetylmuramate | cytosol | 1.1.1.158 | SA21343_RS16940 | -
UAMAS: UDP-N-acetylmuramoyl-L-alanine synthetase | L-alanine + ATP + UDP-N-acetylmuramate => ADP + H+ + phosphate + UDP-N-acetylmuramoyl-L-alanine | cytosol | 6.3.2.8 | SA21343_RS14775 | -
UAMAGS: UDP-N-acetylmuramoyl-L-alanyl-D-glutamate synthetase | ATP + D-Glutamate + UDP-N-acetylmuramoyl-L-alanine => ADP + H+ + phosphate + UDP-N-acetylmuramoyl-L-alanyl-D-glutamate | cytosol | 6.3.2.9 | SA21343_RS05880 | -
UAAGDS: UDP-N-acetylmuramoyl-L-alanyl-D-glutamyl-meso-2,6-diaminopimelate synthetase | meso-2,6-Diaminoheptanedioate + ATP + UDP-N-acetylmuramoyl-L-alanyl-D-glutamate => ADP + H+ + phosphate + UDP-N-acetylmuramoyl-L-alanyl-D-gamma-glutamyl-meso-2,6-diaminopimelate | cytosol | 6.3.2.13 | - | -
UGMDDS: UDP-N-acetylmuramoyl-L-alanyl-D-glutamyl-meso-2,6-diaminopimeloyl-D-alanyl-D-alanine synthetase | D-Alanyl-D-alanine + ATP + UDP-N-acetylmuramoyl-L-alanyl-D-gamma-glutamyl-meso-2,6-diaminopimelate => ADP + H+ + phosphate + UDP-N-acetylmuramoyl-L-alanyl-D-glutamyl-meso-2,6-diaminopimeloyl-D-alanyl-D-alanine | cytosol | 6.3.2.15 | - | -
UDCPDPS: Undecaprenyl diphosphate synthase | Farnesyl diphosphate + 8 Isopentenyl diphosphate => 8 Diphosphate + Undecaprenyl diphosphate | cytosol | 2.5.1.31 | SA21343_RS12760 | -
URFGTT | 2-Octaprenyl-6-methoxy-1,4-benzoquinone + S-Adenosyl-L-methionine => 2-Octaprenyl-3-methyl-6-methoxy-1,4-benzoquinone + S-Adenosyl-L-homocysteine + H+ | cytosol | 2.1.1.- | 904773.3.1824_13.peg or 904773.3.2431_13.peg | -

Genes: SA21343_RS16895, SA21343_RS05625, SA21343_RS05640, SA21343_RS05630, SA21343_RS05635, SA21343_RS17415, 904773.3.1424_5_4.peg, SA21343_RS12520, SA21343_RS15845, SA21343_RS12920, SA21343_RS06690, SA21343_RS05885, SA21343_RS16300, SA21343_RS14725, 904773.3.1188_3.peg, 904773.3.1293_3.peg, SA21343_RS17805, SA21343_RS11115, SA21343_RS11110, SA21343_RS14945, SA21343_RS17420, SA21343_RS17425, SA21343_RS14950, SA21343_RS12055, SA21343_RS16150, SA21343_RS05880, SA21343_RS14775, SA21343_RS16940, SA21343_RS17200, SA21343_RS12760, 904773.3.1824_13.peg, 904773.3.2431_13.peg